ecModel_batch (SysBioChalmers/EnzymeConstrained_humanModels): Fatty acid elongation (odd-chain)
Organism: Homo sapiens
52 reactions and 15 genes.

1. (arm)
   H+ + heptadecanoyl-CoA + malonyl-CoA -> pmet_HMR_2259  (cytosol)
   Genes: ELOVL5 or ELOVL1 or ELOVL4 or ELOVL3 or ELOVL7 or ELOVL6 or ELOVL2

2. (No1)
   0.00010288 prot_Q9NYP7 [extracellular] + pmet_HMR_2259 [cytosol] -> 3-oxononadecanoyl-CoA [cytosol] + CO2 [cytosol] + CoA [cytosol]
   Genes: ELOVL5

3. (No1)
   3-oxononadecanoyl-CoA [cytosol] + H+ [cytosol] + NADPH [cytosol] + 4.7893e-05 prot_Q53GQ0 [extracellular] -> 3-hydroxynonadecanoyl-CoA [cytosol] + NADP+ [cytosol]
   Genes: HSD17B12

4. (arm)
   3-hydroxynonadecanoyl-CoA -> pmet_HMR_2261  (cytosol)
   Genes: HACD3 or HIGD2A or HACD1 or HACD4 or HACD2

5. (No1)
   6.6138e-11 prot_Q9P035 [extracellular] + pmet_HMR_2261 [cytosol] -> (2E)-nonadecenoyl-CoA [cytosol] + H2O [cytosol]
   Genes: HACD3

6. (arm)
   (2E)-nonadecenoyl-CoA + H+ + NADPH -> pmet_HMR_2262  (cytosol)
   Genes: TECR or TECRL

7. (No1)
   0.0016244 prot_Q9NZ01 [extracellular] + pmet_HMR_2262 [cytosol] -> NADP+ [cytosol] + nonadecanoyl-CoA [cytosol]
   Genes: TECR

8. (arm)
   H+ + malonyl-CoA + nonadecanoyl-CoA -> pmet_HMR_2263  (cytosol)
   Genes: ELOVL5 or ELOVL1 or ELOVL4 or ELOVL3 or ELOVL7 or ELOVL6 or ELOVL2

9. (No1)
   0.00010288 prot_Q9NYP7 [extracellular] + pmet_HMR_2263 [cytosol] -> 3-oxoheneicosanoyl-CoA [cytosol] + CO2 [cytosol] + CoA [cytosol]
   Genes: ELOVL5

10. (No1)
   3-oxoheneicosanoyl-CoA [cytosol] + H+ [cytosol] + NADPH [cytosol] + 4.7893e-05 prot_Q53GQ0 [extracellular] -> 3-hydroxyheneicosanoyl-CoA [cytosol] + NADP+ [cytosol]
   Genes: HSD17B12

11. (arm)
   3-hydroxyheneicosanoyl-CoA -> pmet_HMR_2265  (cytosol)
   Genes: HACD3 or HIGD2A or HACD1 or HACD4 or HACD2

12. (No1)
   6.6138e-11 prot_Q9P035 [extracellular] + pmet_HMR_2265 [cytosol] -> (2E)-heneicosenoyl-CoA [cytosol] + H2O [cytosol]
   Genes: HACD3

13. (arm)
   (2E)-heneicosenoyl-CoA + H+ + NADPH -> pmet_HMR_2266  (cytosol)
   Genes: TECR or TECRL

14. (No1)
   0.0016244 prot_Q9NZ01 [extracellular] + pmet_HMR_2266 [cytosol] -> heneicosanoyl-CoA [cytosol] + NADP+ [cytosol]
   Genes: TECR

15. (arm)
   H+ + heneicosanoyl-CoA + malonyl-CoA -> pmet_HMR_2267  (cytosol)
   Genes: ELOVL5 or ELOVL1 or ELOVL4 or ELOVL3 or ELOVL7 or ELOVL6 or ELOVL2

16. (No1)
   0.00010288 prot_Q9NYP7 [extracellular] + pmet_HMR_2267 [cytosol] -> 3-oxotricosanoyl-CoA [cytosol] + CO2 [cytosol] + CoA [cytosol]
   Genes: ELOVL5

17. (No1)
   3-oxotricosanoyl-CoA [cytosol] + H+ [cytosol] + NADPH [cytosol] + 4.7893e-05 prot_Q53GQ0 [extracellular] -> 3-hydroxytricosanoyl-CoA [cytosol] + NADP+ [cytosol]
   Genes: HSD17B12

18. (arm)
   3-hydroxytricosanoyl-CoA -> pmet_HMR_2269  (cytosol)
   Genes: HACD3 or HIGD2A or HACD1 or HACD4 or HACD2

19. (No1)
   6.6138e-11 prot_Q9P035 [extracellular] + pmet_HMR_2269 [cytosol] -> (2E)-tricosenoyl-CoA [cytosol] + H2O [cytosol]
   Genes: HACD3

20. (No1)
   (2E)-tricosenoyl-CoA [cytosol] + H+ [cytosol] + NADPH [cytosol] + 0.0016244 prot_Q9NZ01 [extracellular] -> NADP+ [cytosol] + tricosanoyl-CoA [cytosol]
   Genes: TECR

21. (No2)
   6.6138e-11 prot_Q9BW72 [extracellular] + pmet_HMR_2269 [cytosol] -> (2E)-tricosenoyl-CoA [cytosol] + H2O [cytosol]
   Genes: HIGD2A

22. (No3)
   6.6138e-11 prot_B0YJ81 [extracellular] + pmet_HMR_2269 [cytosol] -> (2E)-tricosenoyl-CoA [cytosol] + H2O [cytosol]
   Genes: HACD1

23. (No4)
   6.6138e-11 prot_Q5VWC8 [extracellular] + pmet_HMR_2269 [cytosol] -> (2E)-tricosenoyl-CoA [cytosol] + H2O [cytosol]
   Genes: HACD4

24. (No5)
   6.6138e-11 prot_Q6Y1H2 [extracellular] + pmet_HMR_2269 [cytosol] -> (2E)-tricosenoyl-CoA [cytosol] + H2O [cytosol]
   Genes: HACD2

25. (No2)
   0.00010288 prot_Q9BW60 [extracellular] + pmet_HMR_2267 [cytosol] -> 3-oxotricosanoyl-CoA [cytosol] + CO2 [cytosol] + CoA [cytosol]
   Genes: ELOVL1

26. (No3)
   0.00010288 prot_Q9GZR5 [extracellular] + pmet_HMR_2267 [cytosol] -> 3-oxotricosanoyl-CoA [cytosol] + CO2 [cytosol] + CoA [cytosol]
   Genes: ELOVL4

27. (No4)
   0.00010288 prot_Q9HB03 [extracellular] + pmet_HMR_2267 [cytosol] -> 3-oxotricosanoyl-CoA [cytosol] + CO2 [cytosol] + CoA [cytosol]
   Genes: ELOVL3

28. (No5)
   0.00010288 prot_A1L3X0 [extracellular] + pmet_HMR_2267 [cytosol] -> 3-oxotricosanoyl-CoA [cytosol] + CO2 [cytosol] + CoA [cytosol]
   Genes: ELOVL7

29. (No6)
   0.00010288 prot_Q9H5J4 [extracellular] + pmet_HMR_2267 [cytosol] -> 3-oxotricosanoyl-CoA [cytosol] + CO2 [cytosol] + CoA [cytosol]
   Genes: ELOVL6

30. (No7)
   0.00010288 prot_Q9NXB9 [extracellular] + pmet_HMR_2267 [cytosol] -> 3-oxotricosanoyl-CoA [cytosol] + CO2 [cytosol] + CoA [cytosol]
   Genes: ELOVL2

31. (No2)
   0.0016244 prot_Q5HYJ1 [extracellular] + pmet_HMR_2266 [cytosol] -> heneicosanoyl-CoA [cytosol] + NADP+ [cytosol]
   Genes: TECRL

32. (No2)
   6.6138e-11 prot_Q9BW72 [extracellular] + pmet_HMR_2265 [cytosol] -> (2E)-heneicosenoyl-CoA [cytosol] + H2O [cytosol]
   Genes: HIGD2A

33. (No3)
   6.6138e-11 prot_B0YJ81 [extracellular] + pmet_HMR_2265 [cytosol] -> (2E)-heneicosenoyl-CoA [cytosol] + H2O [cytosol]
   Genes: HACD1

34. (No4)
   6.6138e-11 prot_Q5VWC8 [extracellular] + pmet_HMR_2265 [cytosol] -> (2E)-heneicosenoyl-CoA [cytosol] + H2O [cytosol]
   Genes: HACD4

35. (No5)
   6.6138e-11 prot_Q6Y1H2 [extracellular] + pmet_HMR_2265 [cytosol] -> (2E)-heneicosenoyl-CoA [cytosol] + H2O [cytosol]
   Genes: HACD2

36. (No2)
   0.00010288 prot_Q9BW60 [extracellular] + pmet_HMR_2263 [cytosol] -> 3-oxoheneicosanoyl-CoA [cytosol] + CO2 [cytosol] + CoA [cytosol]
   Genes: ELOVL1

37. (No3)
   0.00010288 prot_Q9GZR5 [extracellular] + pmet_HMR_2263 [cytosol] -> 3-oxoheneicosanoyl-CoA [cytosol] + CO2 [cytosol] + CoA [cytosol]
   Genes: ELOVL4

38. (No4)
   0.00010288 prot_Q9HB03 [extracellular] + pmet_HMR_2263 [cytosol] -> 3-oxoheneicosanoyl-CoA [cytosol] + CO2 [cytosol] + CoA [cytosol]
   Genes: ELOVL3

39. (No5)
   0.00010288 prot_A1L3X0 [extracellular] + pmet_HMR_2263 [cytosol] -> 3-oxoheneicosanoyl-CoA [cytosol] + CO2 [cytosol] + CoA [cytosol]
   Genes: ELOVL7

40. (No6)
   0.00010288 prot_Q9H5J4 [extracellular] + pmet_HMR_2263 [cytosol] -> 3-oxoheneicosanoyl-CoA [cytosol] + CO2 [cytosol] + CoA [cytosol]
   Genes: ELOVL6

41. (No7)
   0.00010288 prot_Q9NXB9 [extracellular] + pmet_HMR_2263 [cytosol] -> 3-oxoheneicosanoyl-CoA [cytosol] + CO2 [cytosol] + CoA [cytosol]
   Genes: ELOVL2

42. (No2)
   0.0016244 prot_Q5HYJ1 [extracellular] + pmet_HMR_2262 [cytosol] -> NADP+ [cytosol] + nonadecanoyl-CoA [cytosol]
   Genes: TECRL

43. (No2)
   6.6138e-11 prot_Q9BW72 [extracellular] + pmet_HMR_2261 [cytosol] -> (2E)-nonadecenoyl-CoA [cytosol] + H2O [cytosol]
   Genes: HIGD2A

44. (No3)
   6.6138e-11 prot_B0YJ81 [extracellular] + pmet_HMR_2261 [cytosol] -> (2E)-nonadecenoyl-CoA [cytosol] + H2O [cytosol]
   Genes: HACD1

45. (No4)
   6.6138e-11 prot_Q5VWC8 [extracellular] + pmet_HMR_2261 [cytosol] -> (2E)-nonadecenoyl-CoA [cytosol] + H2O [cytosol]
   Genes: HACD4

46. (No5)
   6.6138e-11 prot_Q6Y1H2 [extracellular] + pmet_HMR_2261 [cytosol] -> (2E)-nonadecenoyl-CoA [cytosol] + H2O [cytosol]
   Genes: HACD2

47. (No2)
   0.00010288 prot_Q9BW60 [extracellular] + pmet_HMR_2259 [cytosol] -> 3-oxononadecanoyl-CoA [cytosol] + CO2 [cytosol] + CoA [cytosol]
   Genes: ELOVL1

48. (No3)
   0.00010288 prot_Q9GZR5 [extracellular] + pmet_HMR_2259 [cytosol] -> 3-oxononadecanoyl-CoA [cytosol] + CO2 [cytosol] + CoA [cytosol]
   Genes: ELOVL4

49. (No4)
   0.00010288 prot_Q9HB03 [extracellular] + pmet_HMR_2259 [cytosol] -> 3-oxononadecanoyl-CoA [cytosol] + CO2 [cytosol] + CoA [cytosol]
   Genes: ELOVL3

50. (No5)
   0.00010288 prot_A1L3X0 [extracellular] + pmet_HMR_2259 [cytosol] -> 3-oxononadecanoyl-CoA [cytosol] + CO2 [cytosol] + CoA [cytosol]
   Genes: ELOVL7

51. (No6)
   0.00010288 prot_Q9H5J4 [extracellular] + pmet_HMR_2259 [cytosol] -> 3-oxononadecanoyl-CoA [cytosol] + CO2 [cytosol] + CoA [cytosol]
   Genes: ELOVL6

52. (No7)
   0.00010288 prot_Q9NXB9 [extracellular] + pmet_HMR_2259 [cytosol] -> 3-oxononadecanoyl-CoA [cytosol] + CO2 [cytosol] + CoA [cytosol]
   Genes: ELOVL2